Threonine and Lysine Metabolism in an organism or community that the file does not name
Subsystem of GCF_020709315.1 (pascalaldo/bigg_models_data), a genome-scale metabolic model of an organism or community that the file does not name. It holds 13 reactions and 20 genes.
The model file names no subsystems; reactions are grouped by the subsystem or pathway that their identifiers have in BiGG, VMH, KEGG or MetaCyc, so a group may be only a fragment of its pathway.

- L-Aspartate + ATP ⇌ 4-Phospho-L-aspartate + ADP in the cytosol. Aspartate kinase (EC 2.7.2.4), encoded by CLOINNGCF_020709315_00930 or CLOINNGCF_020709315_01760 or CLOINNGCF_020709315_11190 or CLOINNGCF_020709315_15005.
- L-Aspartate 4-semialdehyde + NADP+ + Phosphate ⇌ 4-Phospho-L-aspartate + H+ + NADPH in the cytosol. Aspartate-semialdehyde dehydrogenase (EC 1.2.1.11), encoded by CLOINNGCF_020709315_11195.
- L-Homoserine + NADP+ ⇌ L-Aspartate 4-semialdehyde + H+ + NADPH in the cytosol. Homoserine dehydrogenase (NADPH) (EC 1.1.1.3), encoded by CLOINNGCF_020709315_11185.
- L-Aspartate 4-semialdehyde + Pyruvate → 2,3-Dihydrodipicolinate + 2 H2O + H+ in the cytosol. Dihydrodipicolinate synthase, encoded by CLOINNGCF_020709315_00920 or CLOINNGCF_020709315_14750 or CLOINNGCF_020709315_18030.
- 2,3-Dihydrodipicolinate + H+ + NADPH → NADP+ + 2,3,4,5-Tetrahydrodipicolinate in the cytosol. Dihydrodipicolinate reductase (NADPH) (EC 1.3.1.26), encoded by CLOINNGCF_020709315_00915.
- H2O + Succinyl-CoA + 2,3,4,5-Tetrahydrodipicolinate → CoA + N-Succinyl-2-L-amino-6-oxoheptanedioate in the cytosol. Tetrahydrodipicolinate succinylase (EC 2.3.1.117), encoded by CLOINNGCF_020709315_00910.
- 2-Oxoglutarate + N-Succinyl-LL-2,6-diaminoheptanedioate ⇌ L-Glutamate + N-Succinyl-2-L-amino-6-oxoheptanedioate in the cytosol. Succinyldiaminopimelate transaminase (EC 2.6.1.17), encoded by CLOINNGCF_020709315_02005 or CLOINNGCF_020709315_21575.
- ATP + L-Homoserine → ADP + H+ + O-Phospho-L-homoserine in the cytosol. Homoserine kinase (EC 2.7.1.39), encoded by CLOINNGCF_020709315_11175.
- H2O + O-Phospho-L-homoserine → Phosphate + L-Threonine in the cytosol. Threonine synthase (EC 4.2.3.1), encoded by CLOINNGCF_020709315_11180.
- L-Threonine → Acetaldehyde + Glycine in the cytosol. Threonine aldolase (EC 4.1.2.48, 4.1.2.5), encoded by CLOINNGCF_020709315_21495.
- H2O + N-Succinyl-LL-2,6-diaminoheptanedioate → LL-2,6-Diaminoheptanedioate + Succinate in the cytosol. Succinyl-diaminopimelate desuccinylase (EC 3.5.1.18), encoded by CLOINNGCF_020709315_00950 or CLOINNGCF_020709315_17975.
- LL-2,6-Diaminoheptanedioate ⇌ Meso-2,6-Diaminoheptanedioate in the cytosol. Diaminopimelate epimerase (EC 5.1.1.7), encoded by CLOINNGCF_020709315_00925.
- Meso-2,6-Diaminoheptanedioate + H+ → CO2 + L-Lysine in the cytosol. Diaminopimelate decarboxylase (EC 4.1.1.20), encoded by CLOINNGCF_020709315_00935.